Urea cycle in Escherichia coli MA6
Subsystem of AGORA2 Escherichia coli MA6, a genome-scale metabolic model of Escherichia coli MA6, version 2.01. It holds 9 reactions and 19 genes.

- Acetyl-CoA + L-glutamate → N-acetyl-L-glutamate(2-) + CoA + H+ in the cytosol. N-acetylglutamate synthase (EC 2.3.1.1), encoded by 1005557.3.3909_1.peg.
- N(2)-acetyl-L-ornithine + H2O ⇌ Acetate + Ornithine in the cytosol. Acetylornithine deacetylase, reversible (EC 3.5.1.14, 3.5.1.16), encoded by 1005557.3.2206.peg or 1005557.3.2650_10.peg or 1005557.3.3740.peg or 1005557.3.4489.peg.
- L-arginine + Glycine ⇌ guanidinoacetic acid + Ornithine in the cytosol. Glycine Amidinotransferase, Cytosolic (EC 2.1.4.1), encoded by BE28_RS01170 or BE28_RS08645 or BE28_RS23550 or BE28_RS19065.
- Carbamoyl phosphate + Ornithine ⇌ L-citrulline + H+ + phosphate in the cytosol. ornithine carbamoyltransferase (EC 2.1.3.3), encoded by 1005557.3.238_21.peg.
- H+ + Ornithine → CO2 + Putrescine in the cytosol. Ornithine Decarboxylase (EC 4.1.1.17), encoded by (WP_001292415.1 or BE28_RS19975 or WP_000839815.1 or BE28_RS06150) or (WP_001120698.1 or BE28_RS06915).
- S-Adenosylmethioninamine + Putrescine → 5-Methylthioadenosine + H+ + Spermidine in the cytosol. Spermidine Synthase (EC 2.5.1.16), encoded by BE28_RS23010.
- 2-acetamido-5-oxopentanoate + NADP+ + phosphate ⇌ N-acetyl-L-gamma-glutamyl phosphate(3-) + H+ + NADPH in the cytosol. N-acetyl-g-glutamyl-phosphate reductase (EC 1.2.1.38), encoded by 1005557.3.5209.peg.
- L-Glutamate 5-semialdehyde → 1-Pyrroline-5-carboxylate + H2O + H+ in the cytosol. L-Glutamate 5-Semialdehyde Dehydratase (Spontaneous), no gene assigned.
- L-glutamine + Pyruvate → 2-oxoglutaramate + L-alanine in the cytosol. L-Glutamine:Pyruvate Aminotransferase (EC 2.6.1.15), encoded by WP_000069223.1.

Genes: 1005557.3.3909_1.peg, 1005557.3.2206.peg, 1005557.3.2650_10.peg, 1005557.3.3740.peg, 1005557.3.4489.peg, 1005557.3.5209.peg, BE28_RS01170, BE28_RS08645, BE28_RS23550, BE28_RS19065, 1005557.3.238_21.peg, WP_001292415.1, BE28_RS19975, WP_000839815.1, BE28_RS06150, WP_001120698.1, BE28_RS06915, BE28_RS23010, WP_000069223.1